Cardiolipin Biosynthesis CL(i-13:0/i-18:0/i-17:0/a-25:0) (SMP0059053, PW059990)

Organism: Homo sapiens
Category: Disease

Description
Cardiolipin (CL) is an important component of the inner mitochondrial membrane where it constitutes about 20% of the total lipid composition. It is essential for the optimal function of numerous enzymes that are involved in mitochondrial energy metabolism. (Wikipedia) Cardiolipin biosynthesis occurs mainly in the mitochondria, but there also exists an alternative synthesis route for CDP-diacylglycerol that takes place in the endoplasmic reticulum. This second route may supplement this pathway. All membrane-localized enzymes are coloured dark green in the image. First, dihydroxyacetone phosphate (or glycerone phosphate) from glycolysis is used by the cytosolic enzyme glycerol-3-phosphate dehydrogenase [NAD(+)] to synthesize sn-glycerol 3-phosphate. Second, the mitochondrial outer membrane enzyme glycerol-3-phosphate acyltransferase esterifies an acyl-group to the sn-1 position of sn-glycerol 3-phosphate to form 1-acyl-sn-glycerol 3-phosphate (lysophosphatidic acid or LPA). Third, the enzyme 1-acyl-sn-glycerol-3-phosphate acyltransferase converts LPA into phosphatidic acid (PA or 1,2-diacyl-sn-glycerol 3-phosphate) by esterifying an acyl-group to the sn-2 position of the glycerol backbone. PA is then transferred to the inner mitochondrial membrane to continue cardiolipin synthesis. Fourth, magnesium-dependent phosphatidate cytidylyltransferase catalyzes the conversion of PA into CDP-diacylglycerol. Fifth, CDP-diacylglycerol--glycerol-3-phosphate 3-phosphatidyltransferase synthesizes phosphatidylglycerophosphate (PGP). Sixth, phosphatidylglycerophosphatase and protein-tyrosine phosphatase dephosphorylates PGP to form phosphatidylglycerol (PG). Last, cardiolipin synthase catalyzes the synthesis of cardiolipin by transferring a phosphatidyl group from a second CDP-diacylglycerol to PG. It requires a divalent metal cation cofactor. Newly synthesized cardiolipins undergo remodeling, a process carried out by the enzyme tafazzin. A mutated tafazzin gene disrupts this post-synthetic remodeling and causes Barth syndrome (BTHS), an X-linked human disease (PMID: 16973164). BTHS patients seem to lack acyl specificity and consequently, many potential cardiolipin species can exist (PMID: 16226238).

Proteins
Phosphatidate cytidylyltransferase 2 (CDS2, O95674); Cardiolipin synthase (CRLS1, Q9UJA2); CDP-diacylglycerol--glycerol-3-phosphate 3-phosphatidyltransferase, mitochondrial (PGS1, Q32NB8); Glycerol-3-phosphate acyltransferase 1, mitochondrial (GPAM, Q9HCL2); Glycerol-3-phosphate dehydrogenase [NAD(+)], cytoplasmic (GPD1, P21695); Phosphatidylglycerophosphatase and protein-tyrosine phosphatase 1 (PTPMT1, Q8WUK0); 1-acyl-sn-glycerol-3-phosphate acyltransferase epsilon (AGPAT5, Q9NUQ2)

Metabolites
CDP-DG(i-13:0/i-18:0); CDP-DG(i-17:0/a-25:0); CL(i-13:0/i-18:0/i-17:0/a-25:0); Coenzyme A; Cytidine monophosphate; Cytidine triphosphate; Dihydroxyacetone phosphate; Glycerol 3-phosphate; Hydrogen Ion; Isooctadecanoyl-CoA; Isotridecanoyl-CoA; LPA(i-13:0/0:0); NAD; NADH; PA(i-13:0/i-18:0); PG(i-13:0/i-18:0); PGP(i-13:0/i-18:0); Phosphate; Pyrophosphate; Water

Reactions and transport
1. NADH + Dihydroxyacetone phosphate + Hydrogen Ion => NAD + Glycerol 3-phosphate; catalyst: Glycerol-3-phosphate dehydrogenase [NAD(+)], cytoplasmic (GPD1)
2. Isotridecanoyl-CoA + Glycerol 3-phosphate => Coenzyme A + LPA(i-13:0/0:0); catalyst: Glycerol-3-phosphate acyltransferase 1, mitochondrial (GPAM)
3. LPA(i-13:0/0:0) + Isooctadecanoyl-CoA => Coenzyme A + PA(i-13:0/i-18:0); catalyst: 1-acyl-sn-glycerol-3-phosphate acyltransferase epsilon (AGPAT5)
4. Cytidine triphosphate + PA(i-13:0/i-18:0) => CDP-DG(i-13:0/i-18:0) + Pyrophosphate; catalyst: Phosphatidate cytidylyltransferase 2 (CDS2); EC 2.7.7.41
5. CDP-DG(i-13:0/i-18:0) + Glycerol 3-phosphate => Cytidine monophosphate + PGP(i-13:0/i-18:0); catalyst: CDP-diacylglycerol--glycerol-3-phosphate 3-phosphatidyltransferase, mitochondrial (PGS1); EC 2.7.8.5
6. PGP(i-13:0/i-18:0) + Water => PG(i-13:0/i-18:0) + Phosphate; catalyst: Phosphatidylglycerophosphatase and protein-tyrosine phosphatase 1 (PTPMT1)
7. PG(i-13:0/i-18:0) + CDP-DG(i-17:0/a-25:0) => Cytidine monophosphate + CL(i-13:0/i-18:0/i-17:0/a-25:0); catalyst: Cardiolipin synthase (CRLS1)

Linked pathways
Glycolysis via Dihydroxyacetone phosphate

References
PMID 16678169, PMID 21173190, PMID 22409430, PMID 18238778, PMID 16460752, PMID 24549054, PMID 7772607, PMID 14702039, PMID 17974005